One subsystem of Gut microbiome atlas model msp_0189, a genome-scale metabolic model of Blautia sp. CAG:237 (metagenomic species pangenome msp_0189): 3 reactions.
The model file names no subsystems; reactions are grouped by the subsystem or pathway that their identifiers have in BiGG, VMH, KEGG or MetaCyc, so a group may be only a fragment of its pathway.

- H2O + 3-Deoxy-D-manno-octulosonate8-phosphate => Phosphate + H+ + KDO in the cytosol. 3-Deoxy-D-manno-octulosonate-8-phosphate 8-phosphohydrolase (EC 3.1.3.45), no gene assigned.
- ATP + Lipid A disaccharide => ADP + Lipid IV(A) in the cytosol. ATP:2,3,2',3'-tetrakis(3-hydroxytetradecanoyl)-D-glucosaminyl-beta- (EC 2.7.1.130), no gene assigned.
- H2O + D-Glycero-D-manno-heptose1-7-bisphosphate => Phosphate + H+ + D-Glycero-D-manno-heptose1-phosphate in the cytosol. D-glycero-D-manno-heptose 1,7-bisphosphate phosphatase (EC 3.1.-.-), no gene assigned.

Subsystem: Lipopolysaccharide biosynthesis